160491.19 (emmamglass/Bacterial_Pathogens_GENRE_Database): Drug metabolism - cytochrome P450
Organism: Streptococcus pyogenes str. Manfredo
4 reactions and 4 genes.
The model file names no subsystems; reactions are grouped by the subsystem or pathway that their identifiers have in BiGG, VMH, KEGG or MetaCyc, so a group may be only a fragment of its pathway.
The model names genes by KEGG entries, such as sar:SAR0971. These are probably homologs, not this organism's own genes.

reaction | equation | compartment | EC | gene rule | PMID
rxn11808_c: 4-Glutathionyl Cyclophosphamide Hydrolase | Aldophosphamide + GSH ⇌ 4-Glutathionyl cyclophosphamide + H2O | cytosol | 2.5.1.18 | sar:SAR0971 or spf:SpyM51088 | -
rxn11834_c: 2-phenyl-1,3-propanediol monocarbamate:NAD+ oxidoreductase | 2-Phenyl-1,3-propanediol monocarbamate + NAD ⇌ 3-Carbamoyl-2-phenylpropionaldehyde + NADH + H+ | cytosol | 1.1.1.1 | std:SPPN_10495 or spf:SpyM50040 | -
rxn11838_c: 4-hydroxy-5-phenyltetrahydro-1,3-oxazin-2-one:NAD+ oxidoreductase | 4-Hydroxy-5-phenyltetrahydro-1,3-oxazin-2-one + NAD → 5-Phenyl-1,3-oxazinane-2,4-dione + NADH + H+ | cytosol | 1.1.1.1 | std:SPPN_10495 or spf:SpyM50040 | -
rxn11809_c: alcophosphamide:NAD+ oxidoreductase | NADH + H+ + Aldophosphamide ⇌ Alcophosphamide + NAD | cytosol | 1.1.1.1 | std:SPPN_10495 or spf:SpyM50040 | -